Generated by homology with MetaCyc database (JunGeng/Microbiota-D3): purine nucleobases degradation I (anaerobic)
Organism: Bacteroides caccae
3 reactions and 3 genes.

- acetate + ATP <-> acetyl phosphate + ADP in the system. acetate kinase (EC 2.7.2.1), encoded by WP_005678976.1. Rhea 11355; KEGG R00315.
- 5-10-METHENYL-THF-GLU-N + H2O <-> FORMYL-THF-GLU-N + H+ in the system. methenyl tetrahydrofolate cyclohydrolase;methenyltetrahydrofolate cyclohydrolase;5,10-methenyltetrahydrofolate 5-hydrolase (decyclizing);5,10-methenyl-tetrahydropteroyl-[gamma-Glu] 5-hydrolase (decyclizing) (EC 3.5.4.9), encoded by WP_005681584.1. Rhea 23703; KEGG R01655.
- FORMYL-THF-GLU-N + H2O -> formate + H+ + H4PteGlun in the system. 10-formyltetrahydrofolate hydrolase;formyltetrahydrofolate deformylase (EC 3.5.1.10), encoded by WP_005678104.1. Rhea 19834; KEGG R00944.

Genes: WP_005678104.1, WP_005678976.1, WP_005681584.1